output_orthofinder_from_sf301 (PaulineGHG/aucomana): TCA cycle VIII (Chlamydia)
Organism: an organism or community that the file does not name
5 reactions and 11 genes.

1. 2-oxoglutarate dehydrogenase complex (2OXOGLUTARATEDEH-RXN)
   2-oxoglutarate + CoA + NAD+ => succinyl-CoA + CO2 + NADH  (cytosol)
   Genes: (c0803) or (c0804)

2. succinyl-CoA synthetase (SUCCCOASYN-RXN)
   succinate + CoA + ATP <=> succinyl-CoA + ADP + phosphate  (cytosol)
   Genes: (c0806 and c5037) or (c0805)

3. aspartate aminotransferase (ASPAMINOTRANS-RXN)
   L-aspartate + 2-oxoglutarate <=> oxaloacetate + L-glutamate  (cytosol)
   Genes: c1070

4. malate dehydrogenase (MALATE-DEH-RXN)
   (S)-malate + NAD+ <=> oxaloacetate + NADH + H+  (cytosol)
   Genes: (c3991) or (c1912)

5. fumarase B, fumarate hydratase Class I (FUMHYDR-RXN)
   (S)-malate <=> H2O + fumarate  (cytosol)
   Genes: (c2004) or (c2003) or (c5127)